Propanoate metabolism in Cutibacterium acnes HL027PA1
Subsystem of AGORA2 Cutibacterium acnes HL027PA1, a genome-scale metabolic model of Cutibacterium acnes HL027PA1, version 2.01. It holds 11 reactions and 18 genes.

reaction | equation | compartment | EC | gene rule | PMID
2-Hydroxybutyrate:NAD+ Oxidoreductase | 2-Hydroxybutyrate + NAD+ <-> 2-Oxobutanoate + H+ + NADH | cytosol | 1.1.1.27 | HMPREF9609_RS07960 or HMPREF9609_RS04445 or WP_002515491.1 or HMPREF9609_RS06895 | -
Acetoacetyl Coenzyme A:Acetate Coa-Transferase | Acetoacetate + ATP + CoA -> Acetoacetyl-CoA + AMP + Diphosphate | cytosol | 6.2.1.16 | unknown gene and (HMPREF9609_RS00095 or HMPREF9609_RS10610 or HMPREF9609_RS08440) | -
ATP:branched-chain-fatty-acid 1-phosphotransferase | ATP + H+ + Isobutyrate, 2-Methylpropanoate <-> 2-Methylpropanoyl phosphate + ADP | cytosol | - | WP_002514581.1 | -
Methylmalonyl-CoA mutase | Succinyl-CoA <-> (R)-methylmalonyl-CoA(5-) | cytosol | 5.4.99.2 | WP_002515157.1 or HMPREF9609_RS01315 | -
methylmalonyl-CoA epimerase | (R)-methylmalonyl-CoA(5-) <-> (S)-methylmalonyl-CoA(5-) | cytosol | 5.1.99.1 | WP_002513611.1 | -
S 2 Methyl 3 oxopropanoyl CoA pyruvate carboxyltransferase | (S)-methylmalonyl-CoA(5-) + Pyruvate <-> Oxaloacetate + Propanoyl-CoA | cytosol | - | WP_002517819.1 or HMPREF9609_RS06375 | -
Malonyl CoA pyruvate carboxytransferase | Malonyl-CoA + Pyruvate <-> Acetyl-CoA + Oxaloacetate | cytosol | - | HMPREF9609_RS06375 or WP_002517819.1 | -
Phosphate acetyltransferase | phosphate + Propanoyl-CoA -> CoA + Propanoyl phosphate | cytosol | 2.3.1.8 | - | -
Propionate kinase | ADP + Propanoyl phosphate <-> ATP + Propionate | cytosol | 2.7.2.1 | - | -
Acetate Coenzyme A Ligase (ADP-Forming) | ATP + CoA + Propionate -> ADP + phosphate + Propanoyl-CoA | cytosol | 6.2.1.13 | (HMPREF9609_RS12540 or HMPREF9609_RS06790 or HMPREF9609_RS06785) and unknown gene | -
3-Oxopropanoate:NADP+ oxidoreductase (decarboxylating, CoA-acetylating) | CoA + 3-oxopropanoate + NADP+ <-> H+ + Malonyl-CoA + NADPH | cytosol | - | HMPREF9609_RS02995 or WP_002517116.1 | -

Genes: HMPREF9609_RS07960, HMPREF9609_RS04445, WP_002515491.1, HMPREF9609_RS06895, HMPREF9609_RS00095, HMPREF9609_RS10610, HMPREF9609_RS08440, HMPREF9609_RS12540, HMPREF9609_RS06790, HMPREF9609_RS06785, WP_002514581.1, HMPREF9609_RS06375, WP_002517819.1, WP_002513611.1, WP_002515157.1, HMPREF9609_RS01315, HMPREF9609_RS02995, WP_002517116.1